Cyanoamino acid metabolism in Bifidobacterium adolescentis (strain ATCC 15703 / DSM 20083 / NCTC 11814 / E194a)
Subsystem of Path2Models BMID000000141981, a genome-scale metabolic model of Bifidobacterium adolescentis (strain ATCC 15703 / DSM 20083 / NCTC 11814 / E194a). It holds 8 reactions and 14 genes.
The model assigns no subsystems; reactions are grouped by the KEGG pathway of their KEGG reaction, so a group may be only a fragment of its pathway. Arrows are two-way because the pipeline did not curate directions.

1. 5,10-Methylenetetrahydrofolate:glycine hydroxymethyltransferase, EC 2.1.2.1
   (6R)-5,10-methylenetetrahydrofolate + H2O + glycine <-> L-serine + (6S)-5,6,7,8-tetrahydrofolate  (intracellular)
   Genes: glyA or MetaCyc_GHPT_949_MONOMER

2. RXN-5341.c, EC 3.2.1.21
   H2O + linamarin <-> beta-D-glucose + 2-hydroxy-2-methylpropanenitrile  (intracellular)
   Genes: BAD_RS06310 or BAD_RS06330 or BAD_RS06820 or gluB or BAD_RS08500 or MetaCyc_GHPT_1242_MONOMER or MetaCyc_GHPT_1340_MONOMER or MetaCyc_GHPT_1677_MONOMER

3. RXN-9674.c, EC 3.2.1.21
   beta-D-glucose + (2R)-2-hydroxy-2-methylbutanenitrile <-> lotaustralin + H2O  (intracellular)
   Genes: BAD_RS06310 or BAD_RS06330 or BAD_RS06820 or gluB or BAD_RS08500 or MetaCyc_GHPT_1242_MONOMER or MetaCyc_GHPT_1340_MONOMER or MetaCyc_GHPT_1677_MONOMER

4. RXN-9588.c, EC 3.2.1.-, 3.2.1.21
   H2O + dhurrin <-> beta-D-glucose + (S)-4-hydroxymandelonitrile  (intracellular)
   Genes: BAD_RS06310 or BAD_RS06330 or BAD_RS06820 or gluB or BAD_RS08500

5. amygdalin beta-glucosidase, EC 3.2.1.117, 3.2.1.21
   H2O + (R)-amygdalin <-> (R)-prunasin + D-glucopyranose  (intracellular)
   Genes: BAD_RS06310 or BAD_RS06330 or BAD_RS06820 or gluB or BAD_RS08500

6. (R)-Prunasin beta-D-glucohydrolase, EC 3.2.1.118, 3.2.1.21
   H2O + (R)-prunasin <-> mandelonitrile + D-glucopyranose  (intracellular)
   Genes: BAD_RS06310 or BAD_RS06330 or BAD_RS06820 or gluB or BAD_RS08500

7. L-Asparagine amidohydrolase, EC 3.5.1.1, 3.5.1.38, 3.5.5.4
   NH4(+) + L-aspartate(1-) <-> L-asparagine zwitterion + H2O  (intracellular)
   Genes: BAD_RS00305 or asnB or MetaCyc_GHPT_63_MONOMER

8. L-aspartate:ammonia ligase (AMP-forming), EC 6.3.1.1, 6.3.5.4
   H(+) + diphosphate(3-) + AMP + L-asparagine zwitterion <-> NH4(+) + ATP + L-aspartate(1-)  (intracellular)
   Genes: BAD_RS00305 or asnB or MetaCyc_GHPT_1124_MONOMER

Genes: BAD_RS00305, asnB, MetaCyc_GHPT_63_MONOMER, glyA, MetaCyc_GHPT_949_MONOMER, BAD_RS06310, BAD_RS06330, BAD_RS06820, gluB, BAD_RS08500, MetaCyc_GHPT_1242_MONOMER, MetaCyc_GHPT_1340_MONOMER, MetaCyc_GHPT_1677_MONOMER, MetaCyc_GHPT_1124_MONOMER